One subsystem of Lactobacillus taiwanensis strain 107u (Tjmoutinho/Lactobacillus), a genome-scale metabolic model of Lactobacillus taiwanensis: 7 reactions and 4 genes.
The model file names no subsystems; reactions are grouped by the subsystem or pathway that their identifiers have in BiGG, VMH, KEGG or MetaCyc, so a group may be only a fragment of its pathway.

1. N6-Acetyl-LL-2,6-diaminoheptanedioate amidohydrolase, EC 3.5.1.47
   H2O + N-acetyl-LL-2,6-diaminopimelate <-> Acetate + LL-2,6-Diaminopimelate  (cytosol)
   Genes: 508451_._21_._peg_._136

2. LL-2,6-Diaminoheptanedioate 2-epimerase, EC 5.1.1.7
   LL-2,6-Diaminopimelate <-> meso-2,6-Diaminopimelate  (cytosol)
   Genes: 508451_._21_._peg_._140

3. meso-2,6-diaminoheptanedioate carboxy-lyase (L-lysine-forming), EC 4.1.1.20
   H+ + meso-2,6-Diaminopimelate -> CO2 + L-Lysine  (cytosol)
   Genes: 508451_._21_._peg_._138

4. UDP-N-acetylmuramoyl-L-alanyl-D-glutamate:(L)-meso-2,6-diaminoheptanedioate gamma-ligase (ADP-forming), EC 6.3.2.13
   ATP + meso-2,6-Diaminopimelate + UDP-N-acetylmuramoyl-L-alanyl-D-glutamate -> ADP + Phosphate + H+ + UDP-N-acetylmuramoyl-L-alanyl-D-gamma-glutamyl-meso-2-6-diaminopimelate  (cytosol)

5. UDP-N-acetylmuramoyl-L-alanyl-D-glutamyl-meso-2,6-diaminoheptanedioate:D-alanyl-D-alanine ligase(ADP-forming), EC 6.3.2.10, 6.3.2.15
   ATP + Ala-Ala + UDP-N-acetylmuramoyl-L-alanyl-D-gamma-glutamyl-meso-2-6-diaminopimelate -> ADP + Phosphate + H+ + UDP-N-acetylmuramoyl-L-alanyl-D-glutamyl-6-carboxy-L-lysyl-D-alanyl- D-alanine  (cytosol)

6. rxn03012, EC 3.5.99.-
   L-2-Amino-6-oxopimelate -> H2O + H+ + tetrahydrodipicolinate  (cytosol)

7. Acetyl-CoA:L-2,3,4,5-tetrahydrodipicolinate N2-acetyltransferase, EC 2.3.1.89
   H2O + Acetyl-CoA + tetrahydrodipicolinate <-> CoA + L-2-Acetamido-6-oxopimelate  (cytosol)
   Genes: 508451_._21_._peg_._137

Genes: 508451_._21_._peg_._137, 508451_._21_._peg_._140, 508451_._21_._peg_._136, 508451_._21_._peg_._138

Subsystem: Lysine biosynthesis